One subsystem of AGORA2 Helicobacter bilis ATCC 43879, a genome-scale metabolic model of Helicobacter bilis ATCC 43879, version 2.01: 4 reactions and 4 genes.
Reactions are grouped by the subsystem they have in other AGORA2 strains.

1. arabinose-5-phosphate isomerase, EC 5.3.1.13
   D-ribulose 5-phosphate(2-) ⇌ D-Arabinose 5-phosphate  (cytoplasm)
   Genes: 613026.4.peg.1219

2. L-arabinitol:NADP oxidoreductase, EC 1.1.1.21
   L-arabinitol + Nicotinamide adenine dinucleotide phosphate ⇌ L-arabinose + proton + Nicotinamide adenine dinucleotide phosphate - reduced  (cytoplasm)
   Genes: 613026.4.peg.504

3. L-ribulose-5-phosphate 3-epimerase
   L-Ribulose 5-phosphate ⇌ L-Xylulose 5-phosphate  (cytoplasm)
   Genes: 613026.4.348_38.peg

4. UDPglucoseNAD+ oxidoreductase, EC 1.1.1.22
   Water + 2 Nicotinamide adenine dinucleotide + UDPglucose ⇌ 3 proton + 2 Nicotinamide adenine dinucleotide - reduced + UDP-D-glucuronate  (cytoplasm)
   Genes: 613026.4.peg.878

Genes: 613026.4.peg.1219, 613026.4.peg.504, 613026.4.348_38.peg, 613026.4.peg.878

Subsystem: Pentose and glucuronate interconversions